Model Exported from COBRA Toolbox (pauljensen/tigerpy): genome-scale metabolic model of an organism or community that the file does not name
File iSMUv01_CDM.xml in the GitHub repository pauljensen/tigerpy.

The model has 651 reactions, 534 metabolites and 509 genes. Metabolites by compartment: cytosol 430, extracellular space 104.
The model file names no subsystems; reactions are grouped by the subsystem or pathway that their identifiers have in BiGG, VMH, KEGG or MetaCyc, so a group may be only a fragment of its pathway.

Subsystems (reactions, genes):
- Transport: 108, 122
- Exchange and demand reactions: 84, 0
- Reactions with no subsystem: 46, 46
- Pyrimidine metabolism: 45, 29
- Purine metabolism: 42, 41
- Fatty acid biosynthesis: 36, 13
- Galactose metabolism: 18, 13
- Starch and sucrose metabolism: 18, 18
- Phenylalanine, tyrosine and tryptophan biosynthesis: 15, 17
- Cysteine and methionine metabolism: 13, 13
- Glycolysis / Gluconeogenesis: 12, 13
- Glycine, serine and threonine metabolism: 12, 12
- One carbon pool by folate: 12, 6
- Valine, leucine and isoleucine biosynthesis: 12, 9
- Arginine and proline metabolism: 11, 10
- Alanine, aspartate and glutamate metabolism: 11, 11
- Folate biosynthesis: 11, 10
- Terpenoid backbone biosynthesis: 9, 7
- Amino sugar and nucleotide sugar metabolism: 8, 8
- Pentose phosphate pathway: 8, 9
- Histidine metabolism: 8, 10
- Peptidoglycan biosynthesis: 8, 9
- Lysine biosynthesis: 7, 7
- Pantothenate and CoA biosynthesis: 6, 7
- Nicotinate and nicotinamide metabolism: 6, 7
- Pyruvate metabolism: 6, 5
- Glutathione metabolism: 5, 7
- Streptomycin biosynthesis: 5, 5
- Citrate cycle (TCA cycle): 5, 4
- Glycerophospholipid metabolism: 5, 6
- Butanoate metabolism: 5, 3
- Pentose and glucuronate interconversions: 4, 4
- Aminoacyl-tRNA biosynthesis: 4, 4
- D-Glutamine and D-glutamate metabolism: 3, 3
- Thiamine metabolism: 3, 2
- Glycerolipid metabolism: 3, 4
- Valine, leucine and isoleucine degradation: 3, 1
- Fructose and mannose metabolism: 3, 4
- Methane metabolism: 3, 3
- Vitamin B6 metabolism: 3, 2
- Riboflavin metabolism: 2, 1
- Phenylalanine metabolism: 2, 2
- Taurine and hypotaurine metabolism: 2, 2
- D-Alanine metabolism: 2, 2
- Sulfur metabolism: 2, 2
- acetoin degradation: 2, 4
- (aminomethyl)phosphonate degradation: 1, 1
- Ubiquinone and other terpenoid-quinone biosynthesis: 1, 1
- pyruvate fermentation to acetate and lactate I: 1, 4
- Carbon fixation in photosynthetic organisms: 1, 1
- Synthesis and degradation of ketone bodies: 1, 1
- superpathway of branched chain amino acid biosynthesis: 1, 1
- superpathway of chorismate metabolism: 1, 1
- Ascorbate and aldarate metabolism: 1, 1
- Butirosin and neomycin biosynthesis: 1, 1
- Nitrogen metabolism: 1, 2
- Fatty Acid Degradation: 1, 1
- superoxide radicals degradation: 1, 1
- Biomass and maintenance functions: 1, 0

Biomass reaction Biomass: 33.129 H2O + 28.329 ATP + 0.0002 CoA + 1e-05 FMN + 1e-05 FAD + 0.0002 NAD + 0.155 L-Glutamate + 0.0002 NADP + 0.099 L-Glutamine + 0.181 L-Alanine + 0.087 UTP + 0.758 UDP-glucose + 0.129 UDP-galactose + 0.158 D-Alanine + 0.293 UDP-N-acetylglucosamine + 0.017 UDP-N-acetyl-D-mannosamine + 0.18 L-Lysine + 0.137 L-Aspartate + 0.118 L-Asparagine + 0.152 Glycine + 4.918 GTP + 0.047 CTP + 0.153 L-Serine + 1e-05 Thiamine diphosphate + 1e-05 S-Adenosyl-L-methionine + 0.051 L-Methionine + 0.116 L-Phenylalanine + 0.094 L-Tyrosine + 0.014 L-Cysteine + 1e-05 Tetrahydrofolate + 1e-05 Tetrahydropteroyltri-L-glutamate + 0.0002 Chorismate + 0.136 L-Threonine + 0.095 L-Arginine + 0.246 L-Leucine + 0.048 L-Histidine + 0.16 L-Valine + 0.077 L-Proline + 0.019 dATP + 0.011 dGTP + 0.019 TTP + 0.188 L-Isoleucine + 0.011 dCTP + 0.009 dTDPglucose + 0.021 L-Tryptophan + 0.172 dTDP-rhamnose + 0.0002 Bactoprenyl diphosphate + 0.00079 Phosphatidylglycerol + 0.00013 Glycerophosphoglycoglycerolipid + 1.8e-05 Cardiolipin + 0.008 N-Formylmethionyl-tRNA + 1e-05 Pyridoxal phosphate + 1e-05 Pyridoxine phosphate + 1e-05 Pyridoxamine phosphate + 0.146 Lys-type peptidoglycan + 1e-05 Mg => 0.3401 PPi + 33.1 Phosphate + 33.1 H+ + 28.242 ADP + 4.86 GDP